Carnitine shuttle (mitochondrial) in an organism that the file does not name (part 2 of 2)
Subsystem of ecMouseGEM_batch (ecModels, model), a genome-scale metabolic model of an organism that the file does not name. It holds 431 reactions and 11 genes.

- 2.8461e-06 prot_P52825 [cytosol] + pmet_MA-R02707 [mitochondria] -> CoA [mitochondria] + docosenoylcarnitine [mitochondria]. (No1), encoded by Cpt2.
- CoA + docosenoylcarnitine -> pmet_MA-R02707_REV in the mitochondria. (reversible) (arm), encoded by Cpt2 or Crat.
- 2.8461e-06 prot_P52825 [cytosol] + pmet_MA-R02707_REV [mitochondria] -> (13Z)-docosenoyl-CoA [mitochondria] + L-carnitine [mitochondria]. (reversible) (No1), encoded by Cpt2.
- (11Z)-docosenoyl-CoA + L-carnitine -> pmet_MA-R02710 in the mitochondria. (arm), encoded by Cpt2 or Crat.
- 2.8461e-06 prot_P52825 [cytosol] + pmet_MA-R02710 [mitochondria] -> CoA [mitochondria] + docosenoylcarnitine(11) [mitochondria]. (No1), encoded by Cpt2.
- CoA + docosenoylcarnitine(11) -> pmet_MA-R02710_REV in the mitochondria. (reversible) (arm), encoded by Cpt2 or Crat.
- 2.8461e-06 prot_P52825 [cytosol] + pmet_MA-R02710_REV [mitochondria] -> (11Z)-docosenoyl-CoA [mitochondria] + L-carnitine [mitochondria]. (reversible) (No1), encoded by Cpt2.
- (6Z,9Z,12Z,15Z)-octadecatetraenoyl-CoA + L-carnitine -> pmet_MA-R02716 in the mitochondria. (arm), encoded by Cpt2 or Crat.
- 2.8461e-06 prot_P52825 [cytosol] + pmet_MA-R02716 [mitochondria] -> (6Z,9Z,12Z,15Z)-octadecatetraenoylcarnitine [mitochondria] + CoA [mitochondria]. (No1), encoded by Cpt2.
- (6Z,9Z,12Z,15Z)-octadecatetraenoylcarnitine + CoA -> pmet_MA-R02716_REV in the mitochondria. (reversible) (arm), encoded by Cpt2 or Crat.
- 2.8461e-06 prot_P52825 [cytosol] + pmet_MA-R02716_REV [mitochondria] -> (6Z,9Z,12Z,15Z)-octadecatetraenoyl-CoA [mitochondria] + L-carnitine [mitochondria]. (reversible) (No1), encoded by Cpt2.
- (8Z,11Z,14Z,17Z)-eicosatetraenoyl-CoA + L-carnitine -> pmet_MA-R02719 in the mitochondria. (arm), encoded by Cpt2 or Crat.
- 2.8461e-06 prot_P52825 [cytosol] + pmet_MA-R02719 [mitochondria] -> (8Z,11Z,14Z,17Z)-eicosatetraenoylcarnitine [mitochondria] + CoA [mitochondria]. (No1), encoded by Cpt2.
- (8Z,11Z,14Z,17Z)-eicosatetraenoylcarnitine + CoA -> pmet_MA-R02719_REV in the mitochondria. (reversible) (arm), encoded by Cpt2 or Crat.
- 2.8461e-06 prot_P52825 [cytosol] + pmet_MA-R02719_REV [mitochondria] -> (8Z,11Z,14Z,17Z)-eicosatetraenoyl-CoA [mitochondria] + L-carnitine [mitochondria]. (reversible) (No1), encoded by Cpt2.
- (5Z,8Z,11Z,14Z,17Z)-eicosapentaenoyl-CoA + L-carnitine -> pmet_MA-R02724 in the mitochondria. (arm), encoded by Cpt2 or Crat.
- 2.8461e-06 prot_P52825 [cytosol] + pmet_MA-R02724 [mitochondria] -> (5Z,8Z,11Z,14Z,17Z)-eicosapentaenoylcarnitine [mitochondria] + CoA [mitochondria]. (No1), encoded by Cpt2.
- (5Z,8Z,11Z,14Z,17Z)-eicosapentaenoylcarnitine + CoA -> pmet_MA-R02724_REV in the mitochondria. (reversible) (arm), encoded by Cpt2 or Crat.
- 2.8461e-06 prot_P52825 [cytosol] + pmet_MA-R02724_REV [mitochondria] -> (5Z,8Z,11Z,14Z,17Z)-eicosapentaenoyl-CoA [mitochondria] + L-carnitine [mitochondria]. (reversible) (No1), encoded by Cpt2.
- (7Z,10Z,13Z,16Z,19Z)-docosapentaenoyl-CoA + L-carnitine -> pmet_MA-R02729 in the mitochondria. (arm), encoded by Cpt2 or Crat.
- 2.8461e-06 prot_P52825 [cytosol] + pmet_MA-R02729 [mitochondria] -> (7Z,10Z,13Z,16Z,19Z)-docosapentaenoylcarnitine [mitochondria] + CoA [mitochondria]. (No1), encoded by Cpt2.
- (7Z,10Z,13Z,16Z,19Z)-docosapentaenoylcarnitine + CoA -> pmet_MA-R02729_REV in the mitochondria. (reversible) (arm), encoded by Cpt2 or Crat.
- 2.8461e-06 prot_P52825 [cytosol] + pmet_MA-R02729_REV [mitochondria] -> (7Z,10Z,13Z,16Z,19Z)-docosapentaenoyl-CoA [mitochondria] + L-carnitine [mitochondria]. (reversible) (No1), encoded by Cpt2.
- (4Z,7Z,10Z,13Z,16Z,19Z)-docosahexaenoyl-CoA + L-carnitine -> pmet_MA-R02732 in the mitochondria. (arm), encoded by Cpt2 or Crat.
- 2.8461e-06 prot_P52825 [cytosol] + pmet_MA-R02732 [mitochondria] -> CoA [mitochondria] + docosahexaenoylcarnitine [mitochondria]. (No1), encoded by Cpt2.
- CoA + docosahexaenoylcarnitine -> pmet_MA-R02732_REV in the mitochondria. (reversible) (arm), encoded by Cpt2 or Crat.
- 2.8461e-06 prot_P52825 [cytosol] + pmet_MA-R02732_REV [mitochondria] -> (4Z,7Z,10Z,13Z,16Z,19Z)-docosahexaenoyl-CoA [mitochondria] + L-carnitine [mitochondria]. (reversible) (No1), encoded by Cpt2.
- (11Z,14Z,17Z)-eicosatrienoyl-CoA + L-carnitine -> pmet_MA-R02735 in the mitochondria. (arm), encoded by Cpt2 or Crat.
- 2.8461e-06 prot_P52825 [cytosol] + pmet_MA-R02735 [mitochondria] -> (11Z,14Z,17Z)-eicosatrienoylcarnitine [mitochondria] + CoA [mitochondria]. (No1), encoded by Cpt2.
- (11Z,14Z,17Z)-eicosatrienoylcarnitine + CoA -> pmet_MA-R02735_REV in the mitochondria. (reversible) (arm), encoded by Cpt2 or Crat.
- 2.8461e-06 prot_P52825 [cytosol] + pmet_MA-R02735_REV [mitochondria] -> (11Z,14Z,17Z)-eicosatrienoyl-CoA [mitochondria] + L-carnitine [mitochondria]. (reversible) (No1), encoded by Cpt2.
- 13,16,19-docosatrienoyl-CoA + L-carnitine -> pmet_MA-R02738 in the mitochondria. (arm), encoded by Cpt2 or Crat.
- 2.8461e-06 prot_P52825 [cytosol] + pmet_MA-R02738 [mitochondria] -> 13,16,19-docosatrienoylcarnitine [mitochondria] + CoA [mitochondria]. (No1), encoded by Cpt2.
- 13,16,19-docosatrienoylcarnitine + CoA -> pmet_MA-R02738_REV in the mitochondria. (reversible) (arm), encoded by Cpt2 or Crat.
- 2.8461e-06 prot_P52825 [cytosol] + pmet_MA-R02738_REV [mitochondria] -> 13,16,19-docosatrienoyl-CoA [mitochondria] + L-carnitine [mitochondria]. (reversible) (No1), encoded by Cpt2.
- 10,13,16,19-docosatetraenoyl-CoA + L-carnitine -> pmet_MA-R02741 in the mitochondria. (arm), encoded by Cpt2 or Crat.
- 2.8461e-06 prot_P52825 [cytosol] + pmet_MA-R02741 [mitochondria] -> 10,13,16,19-docosatetraenoylcarnitine [mitochondria] + CoA [mitochondria]. (No1), encoded by Cpt2.
- 10,13,16,19-docosatetraenoylcarnitine + CoA -> pmet_MA-R02741_REV in the mitochondria. (reversible) (arm), encoded by Cpt2 or Crat.
- 2.8461e-06 prot_P52825 [cytosol] + pmet_MA-R02741_REV [mitochondria] -> 10,13,16,19-docosatetraenoyl-CoA [mitochondria] + L-carnitine [mitochondria]. (reversible) (No1), encoded by Cpt2.
- (7Z,10Z,13Z,16Z)-docosatetraenoyl-CoA + L-carnitine -> pmet_MA-R02761 in the mitochondria. (arm), encoded by Cpt2 or Crat.
- 2.8461e-06 prot_P52825 [cytosol] + pmet_MA-R02761 [mitochondria] -> CoA [mitochondria] + ocosatetraenoylcarnitine [mitochondria]. (No1), encoded by Cpt2.
- CoA + ocosatetraenoylcarnitine -> pmet_MA-R02761_REV in the mitochondria. (reversible) (arm), encoded by Cpt2 or Crat.
- 2.8461e-06 prot_P52825 [cytosol] + pmet_MA-R02761_REV [mitochondria] -> (7Z,10Z,13Z,16Z)-docosatetraenoyl-CoA [mitochondria] + L-carnitine [mitochondria]. (reversible) (No1), encoded by Cpt2.
- (4Z,7Z,10Z,13Z,16Z)-docosapentaenoyl-CoA + L-carnitine -> pmet_MA-R02766 in the mitochondria. (arm), encoded by Cpt2 or Crat.
- 2.8461e-06 prot_P52825 [cytosol] + pmet_MA-R02766 [mitochondria] -> (4Z,7Z,10Z,13Z,16Z)-docosapentaenoylcarnitine [mitochondria] + CoA [mitochondria]. (No1), encoded by Cpt2.
- (4Z,7Z,10Z,13Z,16Z)-docosapentaenoylcarnitine + CoA -> pmet_MA-R02766_REV in the mitochondria. (reversible) (arm), encoded by Cpt2 or Crat.
- 2.8461e-06 prot_P52825 [cytosol] + pmet_MA-R02766_REV [mitochondria] -> (4Z,7Z,10Z,13Z,16Z)-docosapentaenoyl-CoA [mitochondria] + L-carnitine [mitochondria]. (reversible) (No1), encoded by Cpt2.
- (11Z,14Z)-eicosadienoyl-CoA + L-carnitine -> pmet_MA-R02770 in the mitochondria. (arm), encoded by Cpt2 or Crat.
- 2.8461e-06 prot_P52825 [cytosol] + pmet_MA-R02770 [mitochondria] -> CoA [mitochondria] + eicosadienoylcarnitine [mitochondria]. (No1), encoded by Cpt2.
- CoA + eicosadienoylcarnitine -> pmet_MA-R02770_REV in the mitochondria. (reversible) (arm), encoded by Cpt2 or Crat.
- 2.8461e-06 prot_P52825 [cytosol] + pmet_MA-R02770_REV [mitochondria] -> (11Z,14Z)-eicosadienoyl-CoA [mitochondria] + L-carnitine [mitochondria]. (reversible) (No1), encoded by Cpt2.
- (13Z,16Z)-docosadienoyl-CoA + L-carnitine -> pmet_MA-R02773 in the mitochondria. (arm), encoded by Cpt2 or Crat.
- 2.8461e-06 prot_P52825 [cytosol] + pmet_MA-R02773 [mitochondria] -> (13Z,16Z)-docosadienoylcarnitine [mitochondria] + CoA [mitochondria] + H+ [mitochondria]. (No1), encoded by Cpt2.
- (13Z,16Z)-docosadienoylcarnitine + CoA + H+ -> pmet_MA-R02773_REV in the mitochondria. (reversible) (arm), encoded by Cpt2 or Crat.
- 2.8461e-06 prot_P52825 [cytosol] + pmet_MA-R02773_REV [mitochondria] -> (13Z,16Z)-docosadienoyl-CoA [mitochondria] + L-carnitine [mitochondria]. (reversible) (No1), encoded by Cpt2.
- 10,13,16-docosatrienoyl-CoA + L-carnitine -> pmet_MA-R02776 in the mitochondria. (arm), encoded by Cpt2 or Crat.
- 2.8461e-06 prot_P52825 [cytosol] + pmet_MA-R02776 [mitochondria] -> 10,13,16-docosatrienoylcarnitine [mitochondria] + CoA [mitochondria]. (No1), encoded by Cpt2.
- 10,13,16-docosatrienoylcarnitine + CoA -> pmet_MA-R02776_REV in the mitochondria. (reversible) (arm), encoded by Cpt2 or Crat.
- 2.8461e-06 prot_P52825 [cytosol] + pmet_MA-R02776_REV [mitochondria] -> 10,13,16-docosatrienoyl-CoA [mitochondria] + L-carnitine [mitochondria]. (reversible) (No1), encoded by Cpt2.
- butyryl-CoA + L-carnitine -> pmet_MA-R00161_REV in the mitochondria. (reversible) (arm), encoded by Cpt2 or Crat.
- 1.8519e-05 prot_P52825 [cytosol] + pmet_MA-R00161_REV [mitochondria] -> CoA [mitochondria] + O-butanoylcarnitine [mitochondria]. (reversible) (No1), encoded by Cpt2.
- CoA + O-butanoylcarnitine -> pmet_MA-R00161 in the mitochondria. (arm), encoded by Cpt2 or Crat.
- pmet_MA-R00161 [mitochondria] + 2.8461e-06 prot_P52825 [cytosol] -> butyryl-CoA [mitochondria] + L-carnitine [mitochondria]. (No1), encoded by Cpt2.
- L-carnitine [mitochondria] + octanoyl-CoA [mitochondria] + 0.00075689 prot_Q9DC50 [cytosol] -> CoA [mitochondria] + L-octanoylcarnitine [mitochondria]. (reversible) (No1), encoded by Crot.
- L-carnitine [cytosol] + L-octanoylcarnitine [mitochondria] -> L-carnitine [mitochondria] + L-octanoylcarnitine [cytosol]. (reversible), encoded by Slc25a20.
- acetyl-CoA + L-carnitine -> pmet_MA-R02593_REV in the mitochondria. (reversible) (arm), encoded by Cpt2 or Crat.
- 2.8461e-06 prot_P52825 [cytosol] + pmet_MA-R02593_REV [mitochondria] -> CoA [mitochondria] + O-acetylcarnitine [mitochondria]. (reversible) (No1), encoded by Cpt2.
- CoA + O-acetylcarnitine -> pmet_MA-R02593 in the mitochondria. (arm), encoded by Cpt2 or Crat.
- 2.8461e-06 prot_P52825 [cytosol] + pmet_MA-R02593 [mitochondria] -> acetyl-CoA [mitochondria] + L-carnitine [mitochondria]. (No1), encoded by Cpt2.
- L-carnitine + propanoyl-CoA -> pmet_MA-R02598_REV in the mitochondria. (reversible) (arm), encoded by Cpt2 or Crat.
- 2.8461e-06 prot_P52825 [cytosol] + pmet_MA-R02598_REV [mitochondria] -> CoA [mitochondria] + O-propanoylcarnitine [mitochondria]. (reversible) (No1), encoded by Cpt2.
- CoA + O-propanoylcarnitine -> pmet_MA-R02598 in the mitochondria. (arm), encoded by Cpt2 or Crat.
- 2.8461e-06 prot_P52825 [cytosol] + pmet_MA-R02598 [mitochondria] -> L-carnitine [mitochondria] + propanoyl-CoA [mitochondria]. (No1), encoded by Cpt2.
- L-carnitine + malonyl-CoA -> pmet_MA-R02601_REV in the mitochondria. (reversible) (arm), encoded by Cpt2 or Crat.
- 0.00010288 prot_P52825 [cytosol] + pmet_MA-R02601_REV [mitochondria] -> CoA [mitochondria] + malonyl-carnitin [mitochondria]. (reversible) (No1), encoded by Cpt2.
- CoA + malonyl-carnitin -> pmet_MA-R02601 in the mitochondria. (arm), encoded by Cpt2 or Crat.
- 2.8461e-06 prot_P52825 [cytosol] + pmet_MA-R02601 [mitochondria] -> L-carnitine [mitochondria] + malonyl-CoA [mitochondria]. (No1), encoded by Cpt2.
- L-carnitine + tridecanoyl-CoA -> pmet_MA-R02607_REV in the mitochondria. (reversible) (arm), encoded by Cpt2 or Crat.
- 2.8461e-06 prot_P52825 [cytosol] + pmet_MA-R02607_REV [mitochondria] -> CoA [mitochondria] + tridecanoylcarnitine [mitochondria]. (reversible) (No1), encoded by Cpt2.
- CoA + tridecanoylcarnitine -> pmet_MA-R02607 in the mitochondria. (arm), encoded by Cpt2 or Crat.
- 2.8461e-06 prot_P52825 [cytosol] + pmet_MA-R02607 [mitochondria] -> L-carnitine [mitochondria] + tridecanoyl-CoA [mitochondria]. (No1), encoded by Cpt2.
- L-carnitine + myristoyl-CoA -> pmet_MA-R02610_REV in the mitochondria. (reversible) (arm), encoded by Cpt2 or Crat.
- 2.8461e-06 prot_P52825 [cytosol] + pmet_MA-R02610_REV [mitochondria] -> CoA [mitochondria] + tetradecanoylcarnitine [mitochondria]. (reversible) (No1), encoded by Cpt2.
- CoA + tetradecanoylcarnitine -> pmet_MA-R02610 in the mitochondria. (arm), encoded by Cpt2 or Crat.
- 2.8461e-06 prot_P52825 [cytosol] + pmet_MA-R02610 [mitochondria] -> L-carnitine [mitochondria] + myristoyl-CoA [mitochondria]. (No1), encoded by Cpt2.
- L-carnitine + pentadecanoyl-CoA -> pmet_MA-R02625_REV in the mitochondria. (reversible) (arm), encoded by Cpt2 or Crat.
- 2.8461e-06 prot_P52825 [cytosol] + pmet_MA-R02625_REV [mitochondria] -> CoA [mitochondria] + pentadecanoylcarnitine [mitochondria]. (reversible) (No1), encoded by Cpt2.
- CoA + pentadecanoylcarnitine -> pmet_MA-R02625 in the mitochondria. (arm), encoded by Cpt2 or Crat.
- 2.8461e-06 prot_P52825 [cytosol] + pmet_MA-R02625 [mitochondria] -> L-carnitine [mitochondria] + pentadecanoyl-CoA [mitochondria]. (No1), encoded by Cpt2.
- L-carnitine + palmitoyl-CoA -> pmet_MA-R02630_REV in the mitochondria. (reversible) (arm), encoded by Cpt2 or Crat.
- 2.8461e-06 prot_P52825 [cytosol] + pmet_MA-R02630_REV [mitochondria] -> CoA [mitochondria] + L-palmitoylcarnitine [mitochondria]. (reversible) (No1), encoded by Cpt2.
- CoA + L-palmitoylcarnitine -> pmet_MA-R02630 in the mitochondria. (arm), encoded by Cpt2 or Crat.
- 2.8461e-06 prot_P52825 [cytosol] + pmet_MA-R02630 [mitochondria] -> L-carnitine [mitochondria] + palmitoyl-CoA [mitochondria]. (No1), encoded by Cpt2.
- L-carnitine + palmitoleoyl-CoA -> pmet_MA-R02640_REV in the mitochondria. (reversible) (arm), encoded by Cpt2 or Crat.
- 2.8461e-06 prot_P52825 [cytosol] + pmet_MA-R02640_REV [mitochondria] -> CoA [mitochondria] + palmitoleoyl-carnitine [mitochondria]. (reversible) (No1), encoded by Cpt2.
- CoA + palmitoleoyl-carnitine -> pmet_MA-R02640 in the mitochondria. (arm), encoded by Cpt2 or Crat.
- 2.8461e-06 prot_P52825 [cytosol] + pmet_MA-R02640 [mitochondria] -> L-carnitine [mitochondria] + palmitoleoyl-CoA [mitochondria]. (No1), encoded by Cpt2.
- L-carnitine + stearoyl-CoA -> pmet_MA-R02656_REV in the mitochondria. (reversible) (arm), encoded by Cpt2 or Crat.
- 2.8461e-06 prot_P52825 [cytosol] + pmet_MA-R02656_REV [mitochondria] -> CoA [mitochondria] + stearoylcarnitine [mitochondria]. (reversible) (No1), encoded by Cpt2.
- CoA + stearoylcarnitine -> pmet_MA-R02656 in the mitochondria. (arm), encoded by Cpt2 or Crat.
- 2.8461e-06 prot_P52825 [cytosol] + pmet_MA-R02656 [mitochondria] -> L-carnitine [mitochondria] + stearoyl-CoA [mitochondria]. (No1), encoded by Cpt2.
- cis-vaccenoyl-CoA + L-carnitine -> pmet_MA-R02662_REV in the mitochondria. (reversible) (arm), encoded by Cpt2 or Crat.
- 2.8461e-06 prot_P52825 [cytosol] + pmet_MA-R02662_REV [mitochondria] -> CoA [mitochondria] + octadecenoylcarnitine(7) [mitochondria]. (reversible) (No1), encoded by Cpt2.
- CoA + octadecenoylcarnitine(7) -> pmet_MA-R02662 in the mitochondria. (arm), encoded by Cpt2 or Crat.
- 2.8461e-06 prot_P52825 [cytosol] + pmet_MA-R02662 [mitochondria] -> cis-vaccenoyl-CoA [mitochondria] + L-carnitine [mitochondria]. (No1), encoded by Cpt2.
- L-carnitine + oleoyl-CoA -> pmet_MA-R02665_REV in the mitochondria. (reversible) (arm), encoded by Cpt2 or Crat.
- 2.8461e-06 prot_P52825 [cytosol] + pmet_MA-R02665_REV [mitochondria] -> CoA [mitochondria] + L-oleoylcarnitine [mitochondria]. (reversible) (No1), encoded by Cpt2.
- CoA + L-oleoylcarnitine -> pmet_MA-R02665 in the mitochondria. (arm), encoded by Cpt2 or Crat.
- 2.8461e-06 prot_P52825 [cytosol] + pmet_MA-R02665 [mitochondria] -> L-carnitine [mitochondria] + oleoyl-CoA [mitochondria]. (No1), encoded by Cpt2.
- L-carnitine + nonadecanoyl-CoA -> pmet_MA-R02677_REV in the mitochondria. (reversible) (arm), encoded by Cpt2 or Crat.
- 2.8461e-06 prot_P52825 [cytosol] + pmet_MA-R02677_REV [mitochondria] -> CoA [mitochondria] + nonadecanoylcarnitine [mitochondria]. (reversible) (No1), encoded by Cpt2.
- CoA + nonadecanoylcarnitine -> pmet_MA-R02677 in the mitochondria. (arm), encoded by Cpt2 or Crat.
- 2.8461e-06 prot_P52825 [cytosol] + pmet_MA-R02677 [mitochondria] -> L-carnitine [mitochondria] + nonadecanoyl-CoA [mitochondria]. (No1), encoded by Cpt2.
- eicosanoyl-CoA + L-carnitine -> pmet_MA-R02680_REV in the mitochondria. (reversible) (arm), encoded by Cpt2 or Crat.
- 2.8461e-06 prot_P52825 [cytosol] + pmet_MA-R02680_REV [mitochondria] -> CoA [mitochondria] + eicosanoylcarnitine [mitochondria]. (reversible) (No1), encoded by Cpt2.
- CoA + eicosanoylcarnitine -> pmet_MA-R02680 in the mitochondria. (arm), encoded by Cpt2 or Crat.
- 2.8461e-06 prot_P52825 [cytosol] + pmet_MA-R02680 [mitochondria] -> eicosanoyl-CoA [mitochondria] + L-carnitine [mitochondria]. (No1), encoded by Cpt2.
- heneicosanoyl-CoA + L-carnitine -> pmet_MA-R02701_REV in the mitochondria. (reversible) (arm), encoded by Cpt2 or Crat.
- 2.8461e-06 prot_P52825 [cytosol] + pmet_MA-R02701_REV [mitochondria] -> CoA [mitochondria] + heneicosanoylcarnitine [mitochondria]. (reversible) (No1), encoded by Cpt2.
- CoA + heneicosanoylcarnitine -> pmet_MA-R02701 in the mitochondria. (arm), encoded by Cpt2 or Crat.
- 2.8461e-06 prot_P52825 [cytosol] + pmet_MA-R02701 [mitochondria] -> heneicosanoyl-CoA [mitochondria] + L-carnitine [mitochondria]. (No1), encoded by Cpt2.
- docosanoyl-CoA + L-carnitine -> pmet_MA-R02704_REV in the mitochondria. (reversible) (arm), encoded by Cpt2 or Crat.
- 2.8461e-06 prot_P52825 [cytosol] + pmet_MA-R02704_REV [mitochondria] -> CoA [mitochondria] + docosanoylcarnitine [mitochondria]. (reversible) (No1), encoded by Cpt2.
- CoA + docosanoylcarnitine -> pmet_MA-R02704 in the mitochondria. (arm), encoded by Cpt2 or Crat.
- 2.8461e-06 prot_P52825 [cytosol] + pmet_MA-R02704 [mitochondria] -> docosanoyl-CoA [mitochondria] + L-carnitine [mitochondria]. (No1), encoded by Cpt2.
- L-carnitine + linolenoyl-CoA -> pmet_MA-R02713_REV in the mitochondria. (reversible) (arm), encoded by Cpt2 or Crat.
- 2.8461e-06 prot_P52825 [cytosol] + pmet_MA-R02713_REV [mitochondria] -> CoA [mitochondria] + octadecatrienoylcarnitine [mitochondria]. (reversible) (No1), encoded by Cpt2.
- CoA + octadecatrienoylcarnitine -> pmet_MA-R02713 in the mitochondria. (arm), encoded by Cpt2 or Crat.
- 2.8461e-06 prot_P52825 [cytosol] + pmet_MA-R02713 [mitochondria] -> L-carnitine [mitochondria] + linolenoyl-CoA [mitochondria]. (No1), encoded by Cpt2.
- gamma-linolenoyl-CoA + L-carnitine -> pmet_MA-R02750_REV in the mitochondria. (reversible) (arm), encoded by Cpt2 or Crat.
- 2.8461e-06 prot_P52825 [cytosol] + pmet_MA-R02750_REV [mitochondria] -> CoA [mitochondria] + gamma-linolenoylcarnitine [mitochondria]. (reversible) (No1), encoded by Cpt2.
- CoA + gamma-linolenoylcarnitine -> pmet_MA-R02750 in the mitochondria. (arm), encoded by Cpt2 or Crat.
- 2.8461e-06 prot_P52825 [cytosol] + pmet_MA-R02750 [mitochondria] -> gamma-linolenoyl-CoA [mitochondria] + L-carnitine [mitochondria]. (No1), encoded by Cpt2.
- dihomo-gamma-linolenoyl-CoA + L-carnitine -> pmet_MA-R02754_REV in the mitochondria. (reversible) (arm), encoded by Cpt2 or Crat.
- 2.8461e-06 prot_P52825 [cytosol] + pmet_MA-R02754_REV [mitochondria] -> CoA [mitochondria] + eicosatrienoylcarnitine [mitochondria]. (reversible) (No1), encoded by Cpt2.
- CoA + eicosatrienoylcarnitine -> pmet_MA-R02754 in the mitochondria. (arm), encoded by Cpt2 or Crat.
- 2.8461e-06 prot_P52825 [cytosol] + pmet_MA-R02754 [mitochondria] -> dihomo-gamma-linolenoyl-CoA [mitochondria] + L-carnitine [mitochondria]. (No1), encoded by Cpt2.
- arachidonyl-CoA + L-carnitine -> pmet_MA-R02758_REV in the mitochondria. (reversible) (arm), encoded by Cpt2 or Crat.
- 2.8461e-06 prot_P52825 [cytosol] + pmet_MA-R02758_REV [mitochondria] -> arachidonyl-carnitine [mitochondria] + CoA [mitochondria]. (reversible) (No1), encoded by Cpt2.
- arachidonyl-carnitine + CoA -> pmet_MA-R02758 in the mitochondria. (arm), encoded by Cpt2 or Crat.
- 2.8461e-06 prot_P52825 [cytosol] + pmet_MA-R02758 [mitochondria] -> arachidonyl-CoA [mitochondria] + L-carnitine [mitochondria]. (No1), encoded by Cpt2.
- 2.8461e-06 prot_P47934 [cytosol] + pmet_MA-R02758 [mitochondria] -> arachidonyl-CoA [mitochondria] + L-carnitine [mitochondria]. (No2), encoded by Crat.
- 2.8461e-06 prot_P47934 [cytosol] + pmet_MA-R02758_REV [mitochondria] -> arachidonyl-carnitine [mitochondria] + CoA [mitochondria]. (reversible) (No2), encoded by Crat.
- 2.8461e-06 prot_P47934 [cytosol] + pmet_MA-R02754 [mitochondria] -> dihomo-gamma-linolenoyl-CoA [mitochondria] + L-carnitine [mitochondria]. (No2), encoded by Crat.
- 2.8461e-06 prot_P47934 [cytosol] + pmet_MA-R02754_REV [mitochondria] -> CoA [mitochondria] + eicosatrienoylcarnitine [mitochondria]. (reversible) (No2), encoded by Crat.
- 2.8461e-06 prot_P47934 [cytosol] + pmet_MA-R02750 [mitochondria] -> gamma-linolenoyl-CoA [mitochondria] + L-carnitine [mitochondria]. (No2), encoded by Crat.
- 2.8461e-06 prot_P47934 [cytosol] + pmet_MA-R02750_REV [mitochondria] -> CoA [mitochondria] + gamma-linolenoylcarnitine [mitochondria]. (reversible) (No2), encoded by Crat.
- 2.8461e-06 prot_P47934 [cytosol] + pmet_MA-R02713 [mitochondria] -> L-carnitine [mitochondria] + linolenoyl-CoA [mitochondria]. (No2), encoded by Crat.
- 2.8461e-06 prot_P47934 [cytosol] + pmet_MA-R02713_REV [mitochondria] -> CoA [mitochondria] + octadecatrienoylcarnitine [mitochondria]. (reversible) (No2), encoded by Crat.
- 2.8461e-06 prot_P47934 [cytosol] + pmet_MA-R02704 [mitochondria] -> docosanoyl-CoA [mitochondria] + L-carnitine [mitochondria]. (No2), encoded by Crat.
- 2.8461e-06 prot_P47934 [cytosol] + pmet_MA-R02704_REV [mitochondria] -> CoA [mitochondria] + docosanoylcarnitine [mitochondria]. (reversible) (No2), encoded by Crat.
- 2.8461e-06 prot_P47934 [cytosol] + pmet_MA-R02701 [mitochondria] -> heneicosanoyl-CoA [mitochondria] + L-carnitine [mitochondria]. (No2), encoded by Crat.
- 2.8461e-06 prot_P47934 [cytosol] + pmet_MA-R02701_REV [mitochondria] -> CoA [mitochondria] + heneicosanoylcarnitine [mitochondria]. (reversible) (No2), encoded by Crat.
- 2.8461e-06 prot_P47934 [cytosol] + pmet_MA-R02680 [mitochondria] -> eicosanoyl-CoA [mitochondria] + L-carnitine [mitochondria]. (No2), encoded by Crat.
- 2.8461e-06 prot_P47934 [cytosol] + pmet_MA-R02680_REV [mitochondria] -> CoA [mitochondria] + eicosanoylcarnitine [mitochondria]. (reversible) (No2), encoded by Crat.
- 2.8461e-06 prot_P47934 [cytosol] + pmet_MA-R02677 [mitochondria] -> L-carnitine [mitochondria] + nonadecanoyl-CoA [mitochondria]. (No2), encoded by Crat.
- 2.8461e-06 prot_P47934 [cytosol] + pmet_MA-R02677_REV [mitochondria] -> CoA [mitochondria] + nonadecanoylcarnitine [mitochondria]. (reversible) (No2), encoded by Crat.
- 2.8461e-06 prot_P47934 [cytosol] + pmet_MA-R02665 [mitochondria] -> L-carnitine [mitochondria] + oleoyl-CoA [mitochondria]. (No2), encoded by Crat.
- 2.8461e-06 prot_P47934 [cytosol] + pmet_MA-R02665_REV [mitochondria] -> CoA [mitochondria] + L-oleoylcarnitine [mitochondria]. (reversible) (No2), encoded by Crat.
- 2.8461e-06 prot_P47934 [cytosol] + pmet_MA-R02662 [mitochondria] -> cis-vaccenoyl-CoA [mitochondria] + L-carnitine [mitochondria]. (No2), encoded by Crat.
- 2.8461e-06 prot_P47934 [cytosol] + pmet_MA-R02662_REV [mitochondria] -> CoA [mitochondria] + octadecenoylcarnitine(7) [mitochondria]. (reversible) (No2), encoded by Crat.
- 2.8461e-06 prot_P47934 [cytosol] + pmet_MA-R02656 [mitochondria] -> L-carnitine [mitochondria] + stearoyl-CoA [mitochondria]. (No2), encoded by Crat.
- 2.8461e-06 prot_P47934 [cytosol] + pmet_MA-R02656_REV [mitochondria] -> CoA [mitochondria] + stearoylcarnitine [mitochondria]. (reversible) (No2), encoded by Crat.
- 2.8461e-06 prot_P47934 [cytosol] + pmet_MA-R02640 [mitochondria] -> L-carnitine [mitochondria] + palmitoleoyl-CoA [mitochondria]. (No2), encoded by Crat.
- 2.8461e-06 prot_P47934 [cytosol] + pmet_MA-R02640_REV [mitochondria] -> CoA [mitochondria] + palmitoleoyl-carnitine [mitochondria]. (reversible) (No2), encoded by Crat.
- 2.8461e-06 prot_P47934 [cytosol] + pmet_MA-R02630 [mitochondria] -> L-carnitine [mitochondria] + palmitoyl-CoA [mitochondria]. (No2), encoded by Crat.
- 2.8461e-06 prot_P47934 [cytosol] + pmet_MA-R02630_REV [mitochondria] -> CoA [mitochondria] + L-palmitoylcarnitine [mitochondria]. (reversible) (No2), encoded by Crat.
- 2.8461e-06 prot_P47934 [cytosol] + pmet_MA-R02625 [mitochondria] -> L-carnitine [mitochondria] + pentadecanoyl-CoA [mitochondria]. (No2), encoded by Crat.
- 2.8461e-06 prot_P47934 [cytosol] + pmet_MA-R02625_REV [mitochondria] -> CoA [mitochondria] + pentadecanoylcarnitine [mitochondria]. (reversible) (No2), encoded by Crat.
- 2.8461e-06 prot_P47934 [cytosol] + pmet_MA-R02610 [mitochondria] -> L-carnitine [mitochondria] + myristoyl-CoA [mitochondria]. (No2), encoded by Crat.
- 2.8461e-06 prot_P47934 [cytosol] + pmet_MA-R02610_REV [mitochondria] -> CoA [mitochondria] + tetradecanoylcarnitine [mitochondria]. (reversible) (No2), encoded by Crat.
- 2.8461e-06 prot_P47934 [cytosol] + pmet_MA-R02607 [mitochondria] -> L-carnitine [mitochondria] + tridecanoyl-CoA [mitochondria]. (No2), encoded by Crat.
- 2.8461e-06 prot_P47934 [cytosol] + pmet_MA-R02607_REV [mitochondria] -> CoA [mitochondria] + tridecanoylcarnitine [mitochondria]. (reversible) (No2), encoded by Crat.
- 2.8461e-06 prot_P47934 [cytosol] + pmet_MA-R02601 [mitochondria] -> L-carnitine [mitochondria] + malonyl-CoA [mitochondria]. (No2), encoded by Crat.
- 2.8461e-06 prot_P47934 [cytosol] + pmet_MA-R02601_REV [mitochondria] -> CoA [mitochondria] + malonyl-carnitin [mitochondria]. (reversible) (No2), encoded by Crat.
- 2.8461e-06 prot_P47934 [cytosol] + pmet_MA-R02598 [mitochondria] -> L-carnitine [mitochondria] + propanoyl-CoA [mitochondria]. (No2), encoded by Crat.
- 2.8461e-06 prot_P47934 [cytosol] + pmet_MA-R02598_REV [mitochondria] -> CoA [mitochondria] + O-propanoylcarnitine [mitochondria]. (reversible) (No2), encoded by Crat.
- 2.8461e-06 prot_P47934 [cytosol] + pmet_MA-R02593 [mitochondria] -> acetyl-CoA [mitochondria] + L-carnitine [mitochondria]. (No2), encoded by Crat.
- 2.8461e-06 prot_P47934 [cytosol] + pmet_MA-R02593_REV [mitochondria] -> CoA [mitochondria] + O-acetylcarnitine [mitochondria]. (reversible) (No2), encoded by Crat.
- CoA [mitochondria] + L-octanoylcarnitine [mitochondria] + 0.00075689 prot_Q9DC50 [cytosol] -> L-carnitine [mitochondria] + octanoyl-CoA [mitochondria]. (No1), encoded by Crot.
- pmet_MA-R00161 [mitochondria] + 2.8461e-06 prot_P47934 [cytosol] -> butyryl-CoA [mitochondria] + L-carnitine [mitochondria]. (No2), encoded by Crat.
- 2.8461e-06 prot_P47934 [cytosol] + pmet_MA-R00161_REV [mitochondria] -> CoA [mitochondria] + O-butanoylcarnitine [mitochondria]. (reversible) (No2), encoded by Crat.
- 2.8461e-06 prot_P47934 [cytosol] + pmet_MA-R02776_REV [mitochondria] -> 10,13,16-docosatrienoyl-CoA [mitochondria] + L-carnitine [mitochondria]. (reversible) (No2), encoded by Crat.
- 2.8461e-06 prot_P47934 [cytosol] + pmet_MA-R02776 [mitochondria] -> 10,13,16-docosatrienoylcarnitine [mitochondria] + CoA [mitochondria]. (No2), encoded by Crat.
- 2.8461e-06 prot_P47934 [cytosol] + pmet_MA-R02773_REV [mitochondria] -> (13Z,16Z)-docosadienoyl-CoA [mitochondria] + L-carnitine [mitochondria]. (reversible) (No2), encoded by Crat.
- 2.8461e-06 prot_P47934 [cytosol] + pmet_MA-R02773 [mitochondria] -> (13Z,16Z)-docosadienoylcarnitine [mitochondria] + CoA [mitochondria] + H+ [mitochondria]. (No2), encoded by Crat.
- 2.8461e-06 prot_P47934 [cytosol] + pmet_MA-R02770_REV [mitochondria] -> (11Z,14Z)-eicosadienoyl-CoA [mitochondria] + L-carnitine [mitochondria]. (reversible) (No2), encoded by Crat.
- 2.8461e-06 prot_P47934 [cytosol] + pmet_MA-R02770 [mitochondria] -> CoA [mitochondria] + eicosadienoylcarnitine [mitochondria]. (No2), encoded by Crat.
- 2.8461e-06 prot_P47934 [cytosol] + pmet_MA-R02766_REV [mitochondria] -> (4Z,7Z,10Z,13Z,16Z)-docosapentaenoyl-CoA [mitochondria] + L-carnitine [mitochondria]. (reversible) (No2), encoded by Crat.
- 2.8461e-06 prot_P47934 [cytosol] + pmet_MA-R02766 [mitochondria] -> (4Z,7Z,10Z,13Z,16Z)-docosapentaenoylcarnitine [mitochondria] + CoA [mitochondria]. (No2), encoded by Crat.
- 2.8461e-06 prot_P47934 [cytosol] + pmet_MA-R02761_REV [mitochondria] -> (7Z,10Z,13Z,16Z)-docosatetraenoyl-CoA [mitochondria] + L-carnitine [mitochondria]. (reversible) (No2), encoded by Crat.
- 2.8461e-06 prot_P47934 [cytosol] + pmet_MA-R02761 [mitochondria] -> CoA [mitochondria] + ocosatetraenoylcarnitine [mitochondria]. (No2), encoded by Crat.
- 2.8461e-06 prot_P47934 [cytosol] + pmet_MA-R02741_REV [mitochondria] -> 10,13,16,19-docosatetraenoyl-CoA [mitochondria] + L-carnitine [mitochondria]. (reversible) (No2), encoded by Crat.
- 2.8461e-06 prot_P47934 [cytosol] + pmet_MA-R02741 [mitochondria] -> 10,13,16,19-docosatetraenoylcarnitine [mitochondria] + CoA [mitochondria]. (No2), encoded by Crat.
- 2.8461e-06 prot_P47934 [cytosol] + pmet_MA-R02738_REV [mitochondria] -> 13,16,19-docosatrienoyl-CoA [mitochondria] + L-carnitine [mitochondria]. (reversible) (No2), encoded by Crat.
- 2.8461e-06 prot_P47934 [cytosol] + pmet_MA-R02738 [mitochondria] -> 13,16,19-docosatrienoylcarnitine [mitochondria] + CoA [mitochondria]. (No2), encoded by Crat.
- 2.8461e-06 prot_P47934 [cytosol] + pmet_MA-R02735_REV [mitochondria] -> (11Z,14Z,17Z)-eicosatrienoyl-CoA [mitochondria] + L-carnitine [mitochondria]. (reversible) (No2), encoded by Crat.
- 2.8461e-06 prot_P47934 [cytosol] + pmet_MA-R02735 [mitochondria] -> (11Z,14Z,17Z)-eicosatrienoylcarnitine [mitochondria] + CoA [mitochondria]. (No2), encoded by Crat.
- 2.8461e-06 prot_P47934 [cytosol] + pmet_MA-R02732_REV [mitochondria] -> (4Z,7Z,10Z,13Z,16Z,19Z)-docosahexaenoyl-CoA [mitochondria] + L-carnitine [mitochondria]. (reversible) (No2), encoded by Crat.
- 2.8461e-06 prot_P47934 [cytosol] + pmet_MA-R02732 [mitochondria] -> CoA [mitochondria] + docosahexaenoylcarnitine [mitochondria]. (No2), encoded by Crat.
- 2.8461e-06 prot_P47934 [cytosol] + pmet_MA-R02729_REV [mitochondria] -> (7Z,10Z,13Z,16Z,19Z)-docosapentaenoyl-CoA [mitochondria] + L-carnitine [mitochondria]. (reversible) (No2), encoded by Crat.
- 2.8461e-06 prot_P47934 [cytosol] + pmet_MA-R02729 [mitochondria] -> (7Z,10Z,13Z,16Z,19Z)-docosapentaenoylcarnitine [mitochondria] + CoA [mitochondria]. (No2), encoded by Crat.
- 2.8461e-06 prot_P47934 [cytosol] + pmet_MA-R02724_REV [mitochondria] -> (5Z,8Z,11Z,14Z,17Z)-eicosapentaenoyl-CoA [mitochondria] + L-carnitine [mitochondria]. (reversible) (No2), encoded by Crat.
- 2.8461e-06 prot_P47934 [cytosol] + pmet_MA-R02724 [mitochondria] -> (5Z,8Z,11Z,14Z,17Z)-eicosapentaenoylcarnitine [mitochondria] + CoA [mitochondria]. (No2), encoded by Crat.
- 2.8461e-06 prot_P47934 [cytosol] + pmet_MA-R02719_REV [mitochondria] -> (8Z,11Z,14Z,17Z)-eicosatetraenoyl-CoA [mitochondria] + L-carnitine [mitochondria]. (reversible) (No2), encoded by Crat.
- 2.8461e-06 prot_P47934 [cytosol] + pmet_MA-R02719 [mitochondria] -> (8Z,11Z,14Z,17Z)-eicosatetraenoylcarnitine [mitochondria] + CoA [mitochondria]. (No2), encoded by Crat.
- 2.8461e-06 prot_P47934 [cytosol] + pmet_MA-R02716_REV [mitochondria] -> (6Z,9Z,12Z,15Z)-octadecatetraenoyl-CoA [mitochondria] + L-carnitine [mitochondria]. (reversible) (No2), encoded by Crat.
- 2.8461e-06 prot_P47934 [cytosol] + pmet_MA-R02716 [mitochondria] -> (6Z,9Z,12Z,15Z)-octadecatetraenoylcarnitine [mitochondria] + CoA [mitochondria]. (No2), encoded by Crat.
- 2.8461e-06 prot_P47934 [cytosol] + pmet_MA-R02710_REV [mitochondria] -> (11Z)-docosenoyl-CoA [mitochondria] + L-carnitine [mitochondria]. (reversible) (No2), encoded by Crat.
- 2.8461e-06 prot_P47934 [cytosol] + pmet_MA-R02710 [mitochondria] -> CoA [mitochondria] + docosenoylcarnitine(11) [mitochondria]. (No2), encoded by Crat.
- 2.8461e-06 prot_P47934 [cytosol] + pmet_MA-R02707_REV [mitochondria] -> (13Z)-docosenoyl-CoA [mitochondria] + L-carnitine [mitochondria]. (reversible) (No2), encoded by Crat.
- 2.8461e-06 prot_P47934 [cytosol] + pmet_MA-R02707 [mitochondria] -> CoA [mitochondria] + docosenoylcarnitine [mitochondria]. (No2), encoded by Crat.
- 2.8461e-06 prot_P47934 [cytosol] + pmet_MA-R02697_REV [mitochondria] -> (5Z,8Z,11Z)-eicosatrienoyl-CoA [mitochondria] + L-carnitine [mitochondria]. (reversible) (No2), encoded by Crat.
- 2.8461e-06 prot_P47934 [cytosol] + pmet_MA-R02697 [mitochondria] -> (5Z,8Z,11Z)-eicosatrienoylcarnitine [mitochondria] + CoA [mitochondria]. (No2), encoded by Crat.
- 2.8461e-06 prot_P47934 [cytosol] + pmet_MA-R02692_REV [mitochondria] -> (8Z,11Z)-eicosadienoyl-CoA [mitochondria] + L-carnitine [mitochondria]. (reversible) (No2), encoded by Crat.
- 2.8461e-06 prot_P47934 [cytosol] + pmet_MA-R02692 [mitochondria] -> (8Z,11Z)-eicosadienoylcarnitine [mitochondria] + CoA [mitochondria]. (No2), encoded by Crat.
- 2.8461e-06 prot_P47934 [cytosol] + pmet_MA-R02689_REV [mitochondria] -> 9-eicosenoyl-CoA [mitochondria] + L-carnitine [mitochondria]. (reversible) (No2), encoded by Crat.
- 2.8461e-06 prot_P47934 [cytosol] + pmet_MA-R02689 [mitochondria] -> CoA [mitochondria] + eicosenoylcarnitine(11) [mitochondria]. (No2), encoded by Crat.
- 2.8461e-06 prot_P47934 [cytosol] + pmet_MA-R02686_REV [mitochondria] -> (11Z)-eicosenoyl-CoA [mitochondria] + L-carnitine [mitochondria]. (reversible) (No2), encoded by Crat.
- 2.8461e-06 prot_P47934 [cytosol] + pmet_MA-R02686 [mitochondria] -> CoA [mitochondria] + eicosenoylcarnitine(9) [mitochondria]. (No2), encoded by Crat.
- 2.8461e-06 prot_P47934 [cytosol] + pmet_MA-R02683_REV [mitochondria] -> (13Z)-eicosenoyl-CoA [mitochondria] + L-carnitine [mitochondria]. (reversible) (No2), encoded by Crat.
- 2.8461e-06 prot_P47934 [cytosol] + pmet_MA-R02683 [mitochondria] -> CoA [mitochondria] + eicosenoylcarnitine(7) [mitochondria]. (No2), encoded by Crat.
- 2.8461e-06 prot_P47934 [cytosol] + pmet_MA-R02674_REV [mitochondria] -> (6Z,9Z)-octadecadienoyl-CoA [mitochondria] + L-carnitine [mitochondria]. (reversible) (No2), encoded by Crat.
- 2.8461e-06 prot_P47934 [cytosol] + pmet_MA-R02674 [mitochondria] -> (6Z,9Z)-octadecadienoylcarnitine [mitochondria] + CoA [mitochondria]. (No2), encoded by Crat.
- 2.8461e-06 prot_P47934 [cytosol] + pmet_MA-R02671_REV [mitochondria] -> (7Z)-octadecenoyl-CoA [mitochondria] + L-carnitine [mitochondria]. (reversible) (No2), encoded by Crat.
- 2.8461e-06 prot_P47934 [cytosol] + pmet_MA-R02671 [mitochondria] -> CoA [mitochondria] + octadecenoylcarnitine(11) [mitochondria]. (No2), encoded by Crat.
- 2.8461e-06 prot_P47934 [cytosol] + pmet_MA-R02668_REV [mitochondria] -> (9E)-octadecenoyl-CoA [mitochondria] + L-carnitine [mitochondria]. (reversible) (No2), encoded by Crat.
- 2.8461e-06 prot_P47934 [cytosol] + pmet_MA-R02668 [mitochondria] -> (9E)-octadecenoylcarnitine [mitochondria] + CoA [mitochondria]. (No2), encoded by Crat.
- 2.8461e-06 prot_P47934 [cytosol] + pmet_MA-R02659_REV [mitochondria] -> (13Z)-octadecenoyl-CoA [mitochondria] + L-carnitine [mitochondria]. (reversible) (No2), encoded by Crat.
- 2.8461e-06 prot_P47934 [cytosol] + pmet_MA-R02659 [mitochondria] -> CoA [mitochondria] + octadecenoylcarnitine(5) [mitochondria]. (No2), encoded by Crat.
- 2.8461e-06 prot_P47934 [cytosol] + pmet_MA-R02653_REV [mitochondria] -> 9-heptadecenoyl-CoA [mitochondria] + L-carnitine [mitochondria]. (reversible) (No2), encoded by Crat.
- 2.8461e-06 prot_P47934 [cytosol] + pmet_MA-R02653 [mitochondria] -> CoA [mitochondria] + heptadecenoylcarnitine(8) [mitochondria]. (No2), encoded by Crat.
- 2.8461e-06 prot_P47934 [cytosol] + pmet_MA-R02622_REV [mitochondria] -> 5-tetradecenoyl-CoA [mitochondria] + L-carnitine [mitochondria]. (reversible) (No2), encoded by Crat.
- 2.8461e-06 prot_P47934 [cytosol] + pmet_MA-R02622 [mitochondria] -> CoA [mitochondria] + tetradecenoylcarnitine(9) [mitochondria]. (No2), encoded by Crat.
- 2.8461e-06 prot_P47934 [cytosol] + pmet_MA-R02618_REV [mitochondria] -> (7Z)-tetradecenoyl-CoA [mitochondria] + L-carnitine [mitochondria]. (reversible) (No2), encoded by Crat.
- 2.8461e-06 prot_P47934 [cytosol] + pmet_MA-R02618 [mitochondria] -> CoA [mitochondria] + tetradecenoylcarnitine(7) [mitochondria]. (No2), encoded by Crat.
- 2.8461e-06 prot_P47934 [cytosol] + pmet_MA-R02613_REV [mitochondria] -> (9E)-tetradecenoyl-CoA [mitochondria] + L-carnitine [mitochondria]. (reversible) (No2), encoded by Crat.
- 2.8461e-06 prot_P47934 [cytosol] + pmet_MA-R02613 [mitochondria] -> CoA [mitochondria] + tetradecenoylcarnitine(5) [mitochondria]. (No2), encoded by Crat.
- CoA + linoleic-carnitine -> pmet_MA-R02745 in the mitochondria. (arm), encoded by Cpt2 or Crat.
- 2.8461e-06 prot_P52825 [cytosol] + pmet_MA-R02745 [mitochondria] -> L-carnitine [mitochondria] + linoleoyl-CoA [mitochondria]. (No1), encoded by Cpt2.
- 2.8461e-06 prot_P47934 [cytosol] + pmet_MA-R02745 [mitochondria] -> L-carnitine [mitochondria] + linoleoyl-CoA [mitochondria]. (No2), encoded by Crat.
- 2.8461e-06 prot_P47934 [cytosol] + pmet_MA-R02650_REV [mitochondria] -> (10Z)-heptadecenoyl-CoA [mitochondria] + L-carnitine [mitochondria]. (reversible) (No2), encoded by Crat.
- 2.8461e-06 prot_P47934 [cytosol] + pmet_MA-R02646 [mitochondria] -> heptadecanoyl-CoA [mitochondria] + L-carnitine [mitochondria]. (No2), encoded by Crat.
- 2.8461e-06 prot_P47934 [cytosol] + pmet_MA-R02635_REV [mitochondria] -> 7-hexadecenoyl-CoA [mitochondria] + L-carnitine [mitochondria]. (reversible) (No2), encoded by Crat.
- 2.8461e-06 prot_P47934 [cytosol] + pmet_MA-R02604 [mitochondria] -> lauroyl-CoA [mitochondria] + L-carnitine [mitochondria]. (No2), encoded by Crat.